518.0 (lanl/friendlyNets): Nicotinate and nicotinamide metabolism
Organism: Bordetella bronchiseptica
15 reactions and 15 genes.
The model file names no subsystems; reactions are grouped by the subsystem or pathway that their identifiers have in BiGG, VMH, KEGG or MetaCyc, so a group may be only a fragment of its pathway.

reaction | equation | compartment | EC | gene rule | PMID
rxn00938_c0: Nicotinamide amidohydrolase | Nicotinamide + H2O -> Niacin + NH3 | cytosol | 3.5.1.19, 3.5.1.4 | QIY01526.1 or QIX99333.1 | -
rxn08981_c0: nicotinic acid mononucleotide pyrophosphorylase | H2O + ATP + PRPP + Niacin -> ADP + Phosphate + PPi + H+ + Nicotinate ribonucleotide | cytosol | 2.4.2.11, 6.3.4.21 | QIX99698.1 | -
rxn02400_c0: Nicotinate D-ribonucleotide phosphohydrolase | Nicotinate ribonucleotide + H2O -> Nicotinate D-ribonucleoside + Phosphate | cytosol | 3.1.3.5 | QIY02879.1 or QIY02201.1 | -
rxn01669_c0: Nicotinamide-D-ribonucleotide amidohydrolase | H2O + Nicotinamide ribonucleotide <-> NH3 + Nicotinate ribonucleotide | cytosol | 3.5.1.42 | QIX98583.1 or QIY01712.1 | -
rxn02155_c0: ATP:nicotinamide-nucleotide adenylyltransferase | ATP + Nicotinate ribonucleotide <-> Deamido-NAD + PPi | cytosol | 2.7.7.1, 2.7.7.18 | QIX99422.1 | -
rxn00138_c0: deamido-NAD+:ammonia ligase (AMP-forming) | ATP + NH3 + Deamido-NAD -> NAD + PPi + AMP + 2 H+ | cytosol | 6.3.1.5, 6.3.5.1 | QIX98878.1 | -
rxn01265_c0: Nicotinate D-ribonucleotide:diphosphate phosphoribosyltransferase | PPi + Nicotinate ribonucleotide <-> PRPP + Niacin | cytosol | 2.4.2.11 | QIX99698.1 | -
rxn02402_c0: Nicotinate-nucleotide:pyrophosphate phosphoribosyltransferase (carboxylating) | Quinolinate + H+ + PRPP -> CO2 + PPi + Nicotinate ribonucleotide | cytosol | 2.4.2.19 | QIY03097.1 | -
rxn00076_c0: NAD+ phosphohydrolase | H2O + NAD -> AMP + 2 H+ + Nicotinamide ribonucleotide | cytosol | 3.6.1.22, 3.6.1.9 | QIY00213.1 | -
rxn01670_c0: Nicotinamide ribonucleotide phosphohydrolase | Nicotinamide ribonucleotide + H2O -> N-Ribosylnicotinamide + Phosphate | cytosol | 3.1.3.5 | QIY02879.1 | -
rxn00105_c0: ATP:nicotinamide-nucleotide adenylyltransferase | ATP + Nicotinamide ribonucleotide -> NAD + PPi | cytosol | 2.7.7.1, 2.7.7.18 | QIX99422.1 | -
rxn00083_c0: NADPH:NAD+ oxidoreductase (B-specific) | NAD + NADPH <-> NADH + NADP | cytosol | 1.6.1.1, 1.6.1.2, 1.6.1.3 | QIX99346.1 or QIX99347.1 or QIX99348.1 | -
rxn00077_c0: ATP:NAD+ 2'-phosphotransferase | ATP + NAD -> NADP + ADP + H+ | cytosol | 2.7.1.23 | QIX99859.1 | -
rxn05119_c0: L-aspartate:NAD+ oxidoreductase (deaminating) | NAD + L-Aspartate -> NADH + 2 H+ + Iminoaspartate | cytosol | 1.4.1.21 | - | -
rxn02988_c0: glycerone phosphate:iminosuccinate alkyltransferase (cyclizing) | Iminoaspartate + Glycerone-phosphate -> 2 H2O + Phosphate + Quinolinate | cytosol | 2.5.1.72 | - | -

Genes: QIY02879.1, QIY02201.1, QIX98583.1, QIY01712.1, QIY03097.1, QIY01526.1, QIX99333.1, QIX99422.1, QIX99698.1, QIY00213.1, QIX99346.1, QIX99347.1, QIX99348.1, QIX99859.1, QIX98878.1